# Metabolic pathways - Aurantiacibacter atlanticus (part 2 of 7)
KEGG pathway ery01100
Organism: Aurantiacibacter atlanticus (Prokaryotes > Bacteria > Alphaproteobacteria > Aurantiacibacter)
Projected from a reference pathway through KEGG orthologs, so not all of it need apply to this organism.

Histidine biosynthesis, PRPP => histidine (module M00026, complete in this genome):
Step 1: 5-Phospho-alpha-D-ribose 1-diphosphate <=> 1-(5-Phospho-D-ribosyl)-ATP. 1-(5-Phospho-D-ribosyl)-ATP + Diphosphate <=> ATP + 5-Phospho-alpha-D-ribose 1-diphosphate (R01071, EC 2.4.2.17). Catalysed by ATP phosphoribosyltransferase: CP97_11235; ATP phosphoribosyltransferase regulatory subunit: CP97_06485.
Step 2: 1-(5-Phospho-D-ribosyl)-ATP <=> Phosphoribosyl-AMP. 1-(5-Phospho-D-ribosyl)-ATP + H2O <=> Phosphoribosyl-AMP + Diphosphate (R04035, EC 3.6.1.31). Catalysed by phosphoribosyl-ATP pyrophosphohydrolase: CP97_12830.
Step 3: Phosphoribosyl-AMP <=> 5-(5-Phospho-D-ribosylaminoformimino)-1-(5-phosphoribosyl)-imidazole-4-carboxamide. Phosphoribosyl-AMP + H2O <=> 5-(5-Phospho-D-ribosylaminoformimino)-1-(5-phosphoribosyl)-imidazole-4-carboxamide (R04037, EC 3.5.4.19). Catalysed by phosphoribosyl-AMP cyclohydrolase: CP97_09860.
Step 4: 5-(5-Phospho-D-ribosylaminoformimino)-1-(5-phosphoribosyl)-imidazole-4-carboxamide <=> N-(5'-Phospho-D-1'-ribulosylformimino)-5-amino-1-(5''-phospho-D-ribosyl)-4-imidazolecarboxamide (R04640, EC 5.3.1.16). Catalysed by phosphoribosylformimino-5-aminoimidazole carboxamide ribotide isomerase: CP97_12845.
Step 5: N-(5'-Phospho-D-1'-ribulosylformimino)-5-amino-1-(5''-phospho-D-ribosyl)-4-imidazolecarboxamide <=> D-erythro-1-(Imidazol-4-yl)glycerol 3-phosphate. N-(5'-Phospho-D-1'-ribulosylformimino)-5-amino-1-(5''-phospho-D-ribosyl)-4-imidazolecarboxamide + L-Glutamine <=> D-erythro-1-(Imidazol-4-yl)glycerol 3-phosphate + 1-(5'-Phosphoribosyl)-5-amino-4-imidazolecarboxamide + L-Glutamate (R04558, EC 4.3.2.10). Catalysed by imidazole glycerol-phosphate synthase subunit HisF: CP97_12840; imidazole glycerol-phosphate synthase subunit HisH: CP97_12850.
Step 6: D-erythro-1-(Imidazol-4-yl)glycerol 3-phosphate <=> 3-(Imidazol-4-yl)-2-oxopropyl phosphate. D-erythro-1-(Imidazol-4-yl)glycerol 3-phosphate <=> 3-(Imidazol-4-yl)-2-oxopropyl phosphate + H2O (R03457, EC 4.2.1.19). Catalysed by imidazoleglycerol-phosphate dehydratase: CP97_12855.
Step 7: 3-(Imidazol-4-yl)-2-oxopropyl phosphate <=> L-Histidinol phosphate. L-Histidinol phosphate + 2-Oxoglutarate <=> 3-(Imidazol-4-yl)-2-oxopropyl phosphate + L-Glutamate (R03243, EC 2.6.1.9). Catalysed by histidinol-phosphate aminotransferase: CP97_03585, CP97_14330.
Step 8: L-Histidinol phosphate <=> L-Histidinol. L-Histidinol phosphate + H2O <=> L-Histidinol + Orthophosphate (R03013, EC 3.1.3.15). Catalysed by histidinol-phosphatase: CP97_02750.
Step 9: L-Histidinol <=> L-Histidinal. L-Histidinol + NAD+ <=> L-Histidinal + NADH + H+ (R03012, EC 1.1.1.23). Catalysed by histidinol dehydrogenase: CP97_11240.
Step 10: L-Histidinal <=> L-Histidine. L-Histidinal + H2O + NAD+ <=> L-Histidine + NADH + H+ (R01163, EC 1.1.1.23). Catalysed by histidinol dehydrogenase: CP97_11240.

Lysine biosynthesis, succinyl-DAP pathway, aspartate => lysine (module M00016, complete in this genome):
Step 1: L-Aspartate <=> 4-Phospho-L-aspartate. ATP + L-Aspartate <=> ADP + 4-Phospho-L-aspartate (R00480, EC 2.7.2.4). Catalysed by aspartate kinase: CP97_00780.
Step 2: 4-Phospho-L-aspartate <=> L-Aspartate 4-semialdehyde. L-Aspartate 4-semialdehyde + Orthophosphate + NADP+ <=> 4-Phospho-L-aspartate + NADPH + H+ (R02291, EC 1.2.1.11). Catalysed by aspartate-semialdehyde dehydrogenase: CP97_07840.
Step 3: L-Aspartate 4-semialdehyde <=> (2S,4S)-4-Hydroxy-2,3,4,5-tetrahydrodipicolinate. L-Aspartate 4-semialdehyde + Pyruvate <=> (2S,4S)-4-Hydroxy-2,3,4,5-tetrahydrodipicolinate + H2O (R10147, EC 4.3.3.7). Catalysed by 4-hydroxy-tetrahydrodipicolinate synthase: CP97_07505, CP97_14020.
Step 4: (2S,4S)-4-Hydroxy-2,3,4,5-tetrahydrodipicolinate <=> 2,3,4,5-Tetrahydrodipicolinate. 2,3,4,5-Tetrahydrodipicolinate + NAD+ + H2O <=> (2S,4S)-4-Hydroxy-2,3,4,5-tetrahydrodipicolinate + NADH + H+ (R04198, EC 1.17.1.8). Catalysed by 4-hydroxy-tetrahydrodipicolinate reductase: CP97_04125. Alternatively: 2,3,4,5-Tetrahydrodipicolinate + NADP+ + H2O <=> (2S,4S)-4-Hydroxy-2,3,4,5-tetrahydrodipicolinate + NADPH + H+ (R04199, EC 1.17.1.8). Catalysed by 4-hydroxy-tetrahydrodipicolinate reductase: CP97_04125.
Step 5: 2,3,4,5-Tetrahydrodipicolinate <=> N-Succinyl-2-L-amino-6-oxoheptanedioate. Succinyl-CoA + 2,3,4,5-Tetrahydrodipicolinate + H2O <=> CoA + N-Succinyl-2-L-amino-6-oxoheptanedioate (R04365, EC 2.3.1.117). Catalysed by 2,3,4,5-tetrahydropyridine-2,6-dicarboxylate N-succinyltransferase: CP97_12875.
Step 6: N-Succinyl-2-L-amino-6-oxoheptanedioate <=> N-Succinyl-LL-2,6-diaminoheptanedioate. N-Succinyl-LL-2,6-diaminoheptanedioate + 2-Oxoglutarate <=> N-Succinyl-2-L-amino-6-oxoheptanedioate + L-Glutamate (R04475, EC 2.6.1.17). Catalysed by acetylornithine/N-succinyldiaminopimelate aminotransferase: CP97_02825.
Step 7: N-Succinyl-LL-2,6-diaminoheptanedioate <=> LL-2,6-Diaminoheptanedioate. N-Succinyl-LL-2,6-diaminoheptanedioate + H2O <=> Succinate + LL-2,6-Diaminoheptanedioate (R02734, EC 3.5.1.18). Catalysed by succinyl-diaminopimelate desuccinylase: CP97_04095.
Step 8: LL-2,6-Diaminoheptanedioate <=> meso-2,6-Diaminoheptanedioate (R02735, EC 5.1.1.7). Catalysed by diaminopimelate epimerase: CP97_08745.
Step 9: meso-2,6-Diaminoheptanedioate <=> L-Lysine. meso-2,6-Diaminoheptanedioate <=> L-Lysine + CO2 (R00451, EC 4.1.1.20). Catalysed by diaminopimelate decarboxylase: CP97_06530, CP97_09350.

Pimeloyl-ACP biosynthesis, BioC-BioH pathway, malonyl-ACP => pimeloyl-ACP (module M00572, complete in this genome):
Step 1: Malonyl-[acyl-carrier protein] <=> Malonyl-[acp] methyl ester. S-Adenosyl-L-methionine + Malonyl-[acyl-carrier protein] <=> S-Adenosyl-L-homocysteine + Malonyl-[acp] methyl ester (R09543, EC 2.1.1.197). Catalysed by malonyl-CoA O-methyltransferase: CP97_08870.
Step 2: Malonyl-[acp] methyl ester <=> 3-Ketoglutaryl-[acp] methyl ester. Malonyl-[acp] methyl ester + Malonyl-[acyl-carrier protein] <=> 3-Ketoglutaryl-[acp] methyl ester + CO2 + Acyl-carrier protein (R10115, EC 2.3.1.179). Catalysed by 3-oxoacyl-[acyl-carrier-protein] synthase II: CP97_08800.
Step 3: 3-Ketoglutaryl-[acp] methyl ester <=> 3-Hydroxyglutaryl-[acp] methyl ester. 3-Ketoglutaryl-[acp] methyl ester + NADPH + H+ <=> 3-Hydroxyglutaryl-[acp] methyl ester + NADP+ (R10116, EC 1.1.1.100). Catalysed by 3-oxoacyl-[acyl-carrier protein] reductase: CP97_03795, CP97_07910, CP97_08010.
Step 4: 3-Hydroxyglutaryl-[acp] methyl ester <=> Enoylglutaryl-[acp] methyl ester. 3-Hydroxyglutaryl-[acp] methyl ester <=> Enoylglutaryl-[acp] methyl ester + H2O (R10117, EC 4.2.1.59). Catalysed by 3-hydroxyacyl-[acyl-carrier-protein] dehydratase: CP97_08660.
Step 5: Enoylglutaryl-[acp] methyl ester <=> Glutaryl-[acp] methyl ester. Enoylglutaryl-[acp] methyl ester + NADPH + H+ <=> Glutaryl-[acp] methyl ester + NADP+ (R10118, EC 1.3.1.10). Catalysed by enoyl-[acyl-carrier protein] reductase I: CP97_02355.
Step 6: Glutaryl-[acp] methyl ester <=> 3-Ketopimeloyl-[acp] methyl ester. Glutaryl-[acp] methyl ester + Malonyl-[acyl-carrier protein] <=> 3-Ketopimeloyl-[acp] methyl ester + CO2 + Acyl-carrier protein (R10119, EC 2.3.1.179). Catalysed by 3-oxoacyl-[acyl-carrier-protein] synthase II: CP97_08800.
Step 7: 3-Ketopimeloyl-[acp] methyl ester <=> 3-Hydroxypimeloyl-[acp] methyl ester. 3-Ketopimeloyl-[acp] methyl ester + NADPH + H+ <=> 3-Hydroxypimeloyl-[acp] methyl ester + NADP+ (R10120, EC 1.1.1.100). Catalysed by 3-oxoacyl-[acyl-carrier protein] reductase: CP97_03795, CP97_07910, CP97_08010.
Step 8: 3-Hydroxypimeloyl-[acp] methyl ester <=> Enoylpimeloyl-[acp] methyl ester. 3-Hydroxypimeloyl-[acp] methyl ester <=> Enoylpimeloyl-[acp] methyl ester + H2O (R10121, EC 4.2.1.59). Catalysed by 3-hydroxyacyl-[acyl-carrier-protein] dehydratase: CP97_08660.
Step 9: Enoylpimeloyl-[acp] methyl ester <=> Pimeloyl-[acyl-carrier protein] methyl ester. Enoylpimeloyl-[acp] methyl ester + NADPH + H+ <=> Pimeloyl-[acyl-carrier protein] methyl ester + NADP+ (R10122, EC 1.3.1.10). Catalysed by enoyl-[acyl-carrier protein] reductase I: CP97_02355.
Step 10: Pimeloyl-[acyl-carrier protein] methyl ester <=> Pimeloyl-[acyl-carrier protein]. Pimeloyl-[acyl-carrier protein] methyl ester + H2O <=> Pimeloyl-[acyl-carrier protein] + Methanol (R09725, EC 3.1.1.85). Catalysed by pimeloyl-[acyl-carrier protein] methyl ester esterase: CP97_08865.

Gluconeogenesis, oxaloacetate => fructose-6P (module M00003, complete in this genome):
Step 1: Oxaloacetate <=> Phosphoenolpyruvate. ATP + Oxaloacetate <=> ADP + Phosphoenolpyruvate + CO2 (R00341, EC 4.1.1.49). Catalysed by phosphoenolpyruvate carboxykinase (ATP): CP97_11095.
Step 2: Phosphoenolpyruvate <=> 2-Phospho-D-glycerate. Reaction R00658 (CP97_10320), as in step 9 of module M00001.
Step 3: 2-Phospho-D-glycerate <=> 3-Phospho-D-glycerate. Reaction R01518 (CP97_02515), as in step 8 of module M00001.
Step 4: 3-Phospho-D-glycerate <=> 3-Phospho-D-glyceroyl phosphate. Reaction R01512 (CP97_08235), as in step 7 of module M00001.
Step 5: 3-Phospho-D-glyceroyl phosphate <=> D-Glyceraldehyde 3-phosphate. Reaction R01061 (CP97_08230, CP97_05610), as in step 6 of module M00001. Alternatively: Reaction R01063 (CP97_05610), as in step 6 of module M00001.
Step 6: D-Glyceraldehyde 3-phosphate <=> Glycerone phosphate. Reaction R01015 (CP97_09670), as in step 5 of module M00001.
Step 7: Glycerone phosphate + D-Glyceraldehyde 3-phosphate <=> D-Fructose 1,6-bisphosphate. Reaction R01068 (CP97_05755, CP97_08255), as in step 4 of module M00001.
Step 8: D-Fructose 1,6-bisphosphate <=> D-Fructose 6-phosphate. D-Fructose 1,6-bisphosphate + H2O <=> D-Fructose 6-phosphate + Orthophosphate (R00762, EC 3.1.3.11). Catalysed by fructose-1,6-bisphosphatase II / sedoheptulose-1,7-bisphosphatase: CP97_02735.

Deoxyribonucleotide biosynthesis, ADP/GDP/CDP/UDP => dATP/dGTP/dCTP/dUTP (module M00053, complete in this genome):
Step 1: ADP <=> dADP. dADP + Thioredoxin disulfide + H2O <=> Thioredoxin + ADP (R02017, EC 1.17.4.1). Catalysed by ribonucleoside-diphosphate reductase alpha chain: CP97_00945; ribonucleoside-diphosphate reductase beta chain: CP97_00920.
Step 2: dADP <=> dATP. ATP + dADP <=> ADP + dATP (R01137, EC 2.7.4.6). Catalysed by nucleoside-diphosphate kinase: CP97_11420.
Step 3: New starting compound: GDP <=> dGDP. dGDP + Thioredoxin disulfide + H2O <=> GDP + Thioredoxin (R02019, EC 1.17.4.1). Catalysed by ribonucleoside-diphosphate reductase alpha chain: CP97_00945; ribonucleoside-diphosphate reductase beta chain: CP97_00920.
Step 4: dGDP <=> dGTP. ATP + dGDP <=> ADP + dGTP (R01857, EC 2.7.4.6). Catalysed by nucleoside-diphosphate kinase: CP97_11420.
Step 5: New starting compound: CDP <=> dCDP. dCDP + Thioredoxin disulfide + H2O <=> Thioredoxin + CDP (R02024, EC 1.17.4.1). Catalysed by ribonucleoside-diphosphate reductase alpha chain: CP97_00945; ribonucleoside-diphosphate reductase beta chain: CP97_00920.
Step 6: dCDP <=> dCTP. ATP + dCDP <=> ADP + dCTP (R02326, EC 2.7.4.6). Catalysed by nucleoside-diphosphate kinase: CP97_11420.
Step 7: New starting compound: UDP <=> dUDP. dUDP + Thioredoxin disulfide + H2O <=> Thioredoxin + UDP (R02018, EC 1.17.4.1). Catalysed by ribonucleoside-diphosphate reductase alpha chain: CP97_00945; ribonucleoside-diphosphate reductase beta chain: CP97_00920.
Step 8: dUDP <=> dUTP. ATP + dUDP <=> ADP + dUTP (R02331, EC 2.7.4.6). Catalysed by nucleoside-diphosphate kinase: CP97_11420.

Shikimate pathway, phosphoenolpyruvate + erythrose-4P => chorismate (module M00022, complete in this genome):
Step 1: Phosphoenolpyruvate + D-Erythrose 4-phosphate <=> 2-Dehydro-3-deoxy-D-arabino-heptonate 7-phosphate. Phosphoenolpyruvate + D-Erythrose 4-phosphate + H2O <=> 2-Dehydro-3-deoxy-D-arabino-heptonate 7-phosphate + Orthophosphate (R01826, EC 2.5.1.54). Catalysed by 3-deoxy-7-phosphoheptulonate synthase: CP97_06890.
Step 2: 2-Dehydro-3-deoxy-D-arabino-heptonate 7-phosphate <=> 3-Dehydroquinate. 2-Dehydro-3-deoxy-D-arabino-heptonate 7-phosphate <=> 3-Dehydroquinate + Orthophosphate (R03083, EC 4.2.3.4). Catalysed by 3-dehydroquinate synthase: CP97_09035.
Step 3: 3-Dehydroquinate <=> 3-Dehydroshikimate. 3-Dehydroquinate <=> 3-Dehydroshikimate + H2O (R03084, EC 4.2.1.10). Catalysed by 3-dehydroquinate dehydratase II: CP97_08405.
Step 4: 3-Dehydroshikimate <=> Shikimate. Shikimate + NADP+ <=> 3-Dehydroshikimate + NADPH + H+ (R02413, EC 1.1.1.25). Catalysed by shikimate dehydrogenase: CP97_02100.
Step 5: Shikimate <=> Shikimate 3-phosphate. ATP + Shikimate <=> ADP + Shikimate 3-phosphate (R02412, EC 2.7.1.71). Catalysed by shikimate kinase: CP97_09040.
Step 6: Shikimate 3-phosphate <=> 5-O-(1-Carboxyvinyl)-3-phosphoshikimate. Phosphoenolpyruvate + Shikimate 3-phosphate <=> Orthophosphate + 5-O-(1-Carboxyvinyl)-3-phosphoshikimate (R03460, EC 2.5.1.19). Catalysed by 3-phosphoshikimate 1-carboxyvinyltransferase: CP97_07795.
Step 7: 5-O-(1-Carboxyvinyl)-3-phosphoshikimate <=> Chorismate. 5-O-(1-Carboxyvinyl)-3-phosphoshikimate <=> Chorismate + Orthophosphate (R01714, EC 4.2.3.5). Catalysed by chorismate synthase: CP97_04245.

UDP-MurNAc biosynthesis, Fru-6P => UDP-MurNAc (module M00995, complete in this genome):
Step 1: D-Fructose 6-phosphate <=> D-Glucosamine 6-phosphate. L-Glutamine + D-Fructose 6-phosphate <=> L-Glutamate + D-Glucosamine 6-phosphate (R00768, EC 2.6.1.16). Catalysed by glutamine---fructose-6-phosphate transaminase (isomerizing): CP97_11365.
Step 2: D-Glucosamine 6-phosphate <=> alpha-D-Glucosamine 1-phosphate. alpha-D-Glucosamine 1-phosphate <=> D-Glucosamine 6-phosphate (R02060, EC 5.4.2.10). Catalysed by phosphoglucosamine mutase: CP97_04465.
Step 3: alpha-D-Glucosamine 1-phosphate <=> N-Acetyl-alpha-D-glucosamine 1-phosphate. Acetyl-CoA + alpha-D-Glucosamine 1-phosphate <=> CoA + N-Acetyl-alpha-D-glucosamine 1-phosphate (R05332, EC 2.3.1.157). Catalysed by bifunctional UDP-N-acetylglucosamine pyrophosphorylase / glucosamine-1-phosphate N-acetyltransferase: CP97_11375.
Step 4: N-Acetyl-alpha-D-glucosamine 1-phosphate <=> UDP-N-acetyl-alpha-D-glucosamine. UTP + N-Acetyl-alpha-D-glucosamine 1-phosphate <=> Diphosphate + UDP-N-acetyl-alpha-D-glucosamine (R00416, EC 2.7.7.23). Catalysed by bifunctional UDP-N-acetylglucosamine pyrophosphorylase / glucosamine-1-phosphate N-acetyltransferase: CP97_11375.
Step 5: UDP-N-acetyl-alpha-D-glucosamine <=> UDP-N-acetyl-3-(1-carboxyvinyl)-D-glucosamine. Phosphoenolpyruvate + UDP-N-acetyl-alpha-D-glucosamine <=> UDP-N-acetyl-3-(1-carboxyvinyl)-D-glucosamine + Orthophosphate (R00660, EC 2.5.1.7). Catalysed by UDP-N-acetylglucosamine 1-carboxyvinyltransferase: CP97_09120.
Step 6: UDP-N-acetyl-3-(1-carboxyvinyl)-D-glucosamine <=> UDP-N-acetylmuramate. UDP-N-acetylmuramate + NAD+ <=> UDP-N-acetyl-3-(1-carboxyvinyl)-D-glucosamine + NADH + H+ (R03191, EC 1.3.1.98). Catalysed by UDP-N-acetylmuramate dehydrogenase: CP97_12090. Alternatively: UDP-N-acetylmuramate + NADP+ <=> UDP-N-acetyl-3-(1-carboxyvinyl)-D-glucosamine + NADPH + H+ (R03192, EC 1.3.1.98). Catalysed by UDP-N-acetylmuramate dehydrogenase: CP97_12090.

Tryptophan biosynthesis, chorismate => tryptophan (module M00023, complete in this genome):
Step 1: Chorismate <=> Anthranilate. Chorismate + Ammonia <=> Anthranilate + Pyruvate + H2O (R00985, EC 4.1.3.27). Catalysed by anthranilate synthase component I: CP97_09660; anthranilate synthase component II: CP97_09650. Alternatively: Chorismate + L-Glutamine <=> Anthranilate + Pyruvate + L-Glutamate (R00986, EC 4.1.3.27). Catalysed by anthranilate synthase component I: CP97_09660; anthranilate synthase component II: CP97_09650.
Step 2: Anthranilate <=> N-(5-Phospho-D-ribosyl)anthranilate. N-(5-Phospho-D-ribosyl)anthranilate + Diphosphate <=> Anthranilate + 5-Phospho-alpha-D-ribose 1-diphosphate (R01073, EC 2.4.2.18). Catalysed by anthranilate phosphoribosyltransferase: CP97_09645.
Step 3: N-(5-Phospho-D-ribosyl)anthranilate <=> 1-(2-Carboxyphenylamino)-1-deoxy-D-ribulose 5-phosphate (R03509, EC 5.3.1.24). Catalysed by phosphoribosylanthranilate isomerase: CP97_07705.
Step 4: 1-(2-Carboxyphenylamino)-1-deoxy-D-ribulose 5-phosphate <=> Indoleglycerol phosphate. 1-(2-Carboxyphenylamino)-1-deoxy-D-ribulose 5-phosphate <=> Indoleglycerol phosphate + CO2 + H2O (R03508, EC 4.1.1.48). Catalysed by indole-3-glycerol phosphate synthase: CP97_09640.
Step 5: Indoleglycerol phosphate <=> L-Tryptophan. L-Serine + Indoleglycerol phosphate <=> L-Tryptophan + D-Glyceraldehyde 3-phosphate + H2O (R02722, EC 4.2.1.20). Catalysed by tryptophan synthase alpha chain: CP97_07695; tryptophan synthase beta chain: CP97_07700.

Glyoxylate cycle (module M00012, complete in this genome):
Step 1: Acetyl-CoA + Oxaloacetate <=> Citrate. Reaction R00351 (CP97_09605), as in step 1 of module M00009.
Step 2: Citrate <=> cis-Aconitate. Reaction R01325 (CP97_04270), as in step 2 of module M00009.
Step 3: cis-Aconitate <=> Isocitrate. Reaction R01900 (CP97_04270), as in step 2 of module M00009.
Step 4: Isocitrate <=> Glyoxylate. Isocitrate <=> Succinate + Glyoxylate (R00479, EC 4.1.3.1). Catalysed by isocitrate/methylisocitrate lyase: CP97_08590.
Step 5: Acetyl-CoA + Glyoxylate <=> (S)-Malate. (S)-Malate + CoA <=> Acetyl-CoA + H2O + Glyoxylate (R00472, EC 2.3.3.9). Catalysed by malate synthase: CP97_08585.
Step 6: (S)-Malate <=> Oxaloacetate. Reaction R00342 (CP97_07310), as in step 10 of module M00009.

Threonine biosynthesis, aspartate => homoserine => threonine (module M00018, complete in this genome):
Step 1: L-Aspartate <=> 4-Phospho-L-aspartate. Reaction R00480 (CP97_00780), as in step 1 of module M00016.
Step 2: 4-Phospho-L-aspartate <=> L-Aspartate 4-semialdehyde. Reaction R02291 (CP97_07840), as in step 2 of module M00016.
Step 3: L-Aspartate 4-semialdehyde <=> L-Homoserine. L-Homoserine + NAD+ <=> L-Aspartate 4-semialdehyde + NADH + H+ (R01773, EC 1.1.1.3). Catalysed by homoserine dehydrogenase: CP97_02720. Alternatively: L-Homoserine + NADP+ <=> L-Aspartate 4-semialdehyde + NADPH + H+ (R01775, EC 1.1.1.3). Catalysed by homoserine dehydrogenase: CP97_02720.
Step 4: L-Homoserine <=> O-Phospho-L-homoserine. ATP + L-Homoserine <=> ADP + O-Phospho-L-homoserine (R01771, EC 2.7.1.39). Catalysed by homoserine kinase type II: CP97_12330.
Step 5: O-Phospho-L-homoserine <=> L-Threonine. O-Phospho-L-homoserine + H2O <=> L-Threonine + Orthophosphate (R01466, EC 4.2.3.1). Catalysed by threonine synthase: CP97_06615.

Lycopene biosynthesis, geranylgeranyl-PP => lycopene (module M00097, complete in this genome):
Step 1: Geranylgeranyl diphosphate <=> Prephytoene diphosphate. 2 Geranylgeranyl diphosphate <=> Diphosphate + Prephytoene diphosphate (R02065, EC 2.5.1.32). Catalysed by 15-cis-phytoene synthase: CP97_13035.
Step 2: Prephytoene diphosphate <=> 15-cis-Phytoene. Prephytoene diphosphate <=> Diphosphate + 15-cis-Phytoene (R04218, EC 2.5.1.32). Catalysed by 15-cis-phytoene synthase: CP97_13035.
Step 3: 15-cis-Phytoene <=> 15,9'-dicis-Phytofluene. Reaction R09653. No gene is listed for this step.
Step 4: 15,9'-dicis-Phytofluene <=> 9,15,9'-tricis-zeta-Carotene. Reaction R09654. No gene is listed for this step.
Step 5: 9,15,9'-tricis-zeta-Carotene <=> 9,9'-dicis-zeta-Carotene. Reaction R09655. No gene is listed for this step.
Step 6: 9,9'-dicis-zeta-Carotene <=> 7,9,9'-tricis-Neurosporene. Reaction R09656. No gene is listed for this step.
Step 7: 7,9,9'-tricis-Neurosporene <=> 7,9,7',9'-tetracis-Lycopene. Reaction R09658. No gene is listed for this step.
Step 8: 7,9,7',9'-tetracis-Lycopene <=> Lycopene. Reaction R07512. No gene is listed for this step.
Step 9: From the product of step 2: 15-cis-Phytoene <=> all-trans-Phytofluene. 15-cis-Phytoene + Acceptor <=> all-trans-Phytofluene + Reduced acceptor (R09692, EC 1.3.99.28, 1.3.99.29, 1.3.99.31). Catalysed by phytoene desaturase: CP97_13025.
Step 10: all-trans-Phytofluene <=> all-trans-zeta-Carotene. all-trans-Phytofluene + Acceptor <=> all-trans-zeta-Carotene + Reduced acceptor (R04787, EC 1.3.99.28, 1.3.99.29, 1.3.99.31). Catalysed by phytoene desaturase: CP97_13025.
Step 11: all-trans-zeta-Carotene <=> all-trans-Neurosporene. all-trans-zeta-Carotene + Reduced acceptor + Oxygen <=> all-trans-Neurosporene + 2 H2O + Acceptor (R04798, EC 1.3.99.26, 1.3.99.28, 1.3.99.31). Catalysed by phytoene desaturase: CP97_13025.
Step 12: all-trans-Neurosporene <=> Lycopene. all-trans-Neurosporene + Reduced acceptor + Oxygen <=> Lycopene + Acceptor + 2 H2O (R04800, EC 1.3.99.26, 1.3.99.31). Catalysed by phytoene desaturase: CP97_13025.

Pyrimidine deoxyribonucleotide biosynthesis, UDP => dTTP (module M00938, complete in this genome):
Step 1: UDP <=> dUDP. Reaction R02018 (CP97_00945, CP97_00920), as in step 7 of module M00053.
Step 2: dUDP <=> dUTP. Reaction R02331 (CP97_11420), as in step 8 of module M00053.
Step 3: dUTP <=> dUMP. dUTP + H2O <=> dUMP + Diphosphate (R02100, EC 3.6.1.23). Catalysed by dUTP diphosphatase: CP97_04185.
Step 4: dUMP <=> dTMP. dUMP + 5,10-Methylenetetrahydrofolate <=> Dihydrofolate + dTMP (R02101, EC 2.1.1.45). Catalysed by thymidylate synthase: CP97_08180.
Step 5: dTMP <=> dTDP. ATP + dTMP <=> ADP + dTDP (R02094, EC 2.7.4.9). Catalysed by dTMP kinase: CP97_10110.
Step 6: dTDP <=> dTTP. ATP + dTDP <=> ADP + dTTP (R02093, EC 2.7.4.6). Catalysed by nucleoside-diphosphate kinase: CP97_11420.

Ornithine biosynthesis, glutamate => ornithine (module M00028, complete in this genome):
Step 1: L-Glutamate <=> N-Acetyl-L-glutamate. Acetyl-CoA + L-Glutamate <=> CoA + N-Acetyl-L-glutamate (R00259, EC 2.3.1.1). Catalysed by glutamate N-acetyltransferase / amino-acid N-acetyltransferase: CP97_09175.
Step 2: N-Acetyl-L-glutamate <=> N-Acetyl-L-glutamate 5-phosphate. ATP + N-Acetyl-L-glutamate <=> ADP + N-Acetyl-L-glutamate 5-phosphate (R02649, EC 2.7.2.8). Catalysed by acetylglutamate kinase: CP97_00885.
Step 3: N-Acetyl-L-glutamate 5-phosphate <=> N-Acetyl-L-glutamate 5-semialdehyde. N-Acetyl-L-glutamate 5-semialdehyde + Orthophosphate + NADP+ <=> N-Acetyl-L-glutamate 5-phosphate + NADPH + H+ (R03443, EC 1.2.1.38). Catalysed by N-acetyl-gamma-glutamyl-phosphate reductase: CP97_12220.
Step 4: N-Acetyl-L-glutamate 5-semialdehyde <=> N-Acetylornithine. N-Acetylornithine + 2-Oxoglutarate <=> N-Acetyl-L-glutamate 5-semialdehyde + L-Glutamate (R02283, EC 2.6.1.11). Catalysed by acetylornithine/N-succinyldiaminopimelate aminotransferase: CP97_02825.
Step 5: N-Acetylornithine <=> L-Ornithine. N-Acetylornithine + L-Glutamate <=> L-Ornithine + N-Acetyl-L-glutamate (R02282, EC 2.3.1.35). Catalysed by glutamate N-acetyltransferase / amino-acid N-acetyltransferase: CP97_09175.

Guanine ribonucleotide biosynthesis, IMP => GDP,GTP (module M00050, complete in this genome):
Step 1: IMP <=> Xanthosine 5'-phosphate. IMP + NAD+ + H2O <=> Xanthosine 5'-phosphate + NADH + H+ (R01130, EC 1.1.1.205). Catalysed by IMP dehydrogenase: CP97_08085.
Step 2: Xanthosine 5'-phosphate <=> GMP. ATP + Xanthosine 5'-phosphate + Ammonia <=> AMP + Diphosphate + GMP (R01230, EC 6.3.5.2). Catalysed by GMP synthase (glutamine-hydrolysing): CP97_00995. Alternatively: ATP + Xanthosine 5'-phosphate + L-Glutamine + H2O <=> AMP + Diphosphate + GMP + L-Glutamate (R01231, EC 6.3.5.2). Catalysed by GMP synthase (glutamine-hydrolysing): CP97_00995.
Step 3: GMP <=> GDP. ATP + GMP <=> ADP + GDP (R00332, EC 2.7.4.8). Catalysed by guanylate kinase: CP97_12870.
Step 4: GDP <=> GTP. ATP + GDP <=> ADP + GTP (R00330, EC 2.7.4.6). Catalysed by nucleoside-diphosphate kinase: CP97_11420.

Pyrimidine ribonucleotide biosynthesis, UMP => UDP/UTP,CDP/CTP (module M00052, complete in this genome):
Step 1: UMP <=> UDP. ATP + UMP <=> ADP + UDP (R00158, EC 2.7.4.22). Catalysed by uridylate kinase: CP97_08620.
Step 2: UDP <=> UTP. ATP + UDP <=> ADP + UTP (R00156, EC 2.7.4.6). Catalysed by nucleoside-diphosphate kinase: CP97_11420.
Step 3: UTP <=> CTP. ATP + UTP + Ammonia <=> ADP + Orthophosphate + CTP (R00571, EC 6.3.4.2). Catalysed by CTP synthase: CP97_09680. Alternatively: ATP + UTP + L-Glutamine + H2O <=> ADP + Orthophosphate + CTP + L-Glutamate (R00573, EC 6.3.4.2). Catalysed by CTP synthase: CP97_09680.
Step 4: CTP <=> CDP. ATP + CDP <=> ADP + CTP (R00570, EC 2.7.4.6). Catalysed by nucleoside-diphosphate kinase: CP97_11420.

Tyrosine degradation, tyrosine => homogentisate (module M00044, complete in this genome):
Step 1: L-Tyrosine <=> 3-(4-Hydroxyphenyl)pyruvate. L-Tyrosine + 2-Oxoglutarate <=> 3-(4-Hydroxyphenyl)pyruvate + L-Glutamate (R00734, EC 2.6.1.1, 2.6.1.57, 2.6.1.9). Catalysed by aspartate aminotransferase: CP97_01165; histidinol-phosphate aminotransferase: CP97_03585, CP97_14330; aromatic-amino-acid transaminase: CP97_13445.
Step 2: 3-(4-Hydroxyphenyl)pyruvate <=> Homogentisate. 3-(4-Hydroxyphenyl)pyruvate + Oxygen <=> Homogentisate + CO2 (R02521, EC 1.13.11.27). Catalysed by 4-hydroxyphenylpyruvate dioxygenase: CP97_09710.
Step 3: Homogentisate <=> 4-Maleylacetoacetate. Homogentisate + Oxygen <=> 4-Maleylacetoacetate (R02519, EC 1.13.11.5). Catalysed by homogentisate 1,2-dioxygenase: CP97_06300.
Step 4: 4-Maleylacetoacetate <=> 4-Fumarylacetoacetate (R03181, EC 5.2.1.2). Catalysed by maleylacetoacetate isomerase: CP97_06295.
Step 5: 4-Fumarylacetoacetate <=> Acetoacetate + Fumarate. Acetoacetate + Fumarate <=> 4-Fumarylacetoacetate + H2O (R01364, EC 3.7.1.2). Catalysed by fumarylacetoacetase: CP97_06305.

NAD biosynthesis, aspartate => quinolinate => NAD (module M00115, complete in this genome):
Step 1: L-Aspartate <=> Iminoaspartate. L-Aspartate + Oxygen <=> Iminoaspartate + Hydrogen peroxide (R00481, EC 1.4.3.16). Catalysed by L-aspartate oxidase: CP97_00955.
Step 2: Iminoaspartate <=> Quinolinate. Quinolinate + 2 H2O + Orthophosphate <=> Iminoaspartate + Glycerone phosphate (R04292, EC 2.5.1.72). Catalysed by quinolinate synthase: CP97_04880.
Step 3: Quinolinate <=> Nicotinate D-ribonucleotide. Nicotinate D-ribonucleotide + Diphosphate + CO2 <=> Quinolinate + 5-Phospho-alpha-D-ribose 1-diphosphate (R03348, EC 2.4.2.19). Catalysed by nicotinate-nucleotide pyrophosphorylase (carboxylating): CP97_01825.
Step 4: Nicotinate D-ribonucleotide <=> Deamino-NAD+. ATP + Nicotinate D-ribonucleotide <=> Diphosphate + Deamino-NAD+ (R03005, EC 2.7.7.18). Catalysed by nicotinate-nucleotide adenylyltransferase: CP97_02315.
Step 5: Deamino-NAD+ <=> NAD+. ATP + Deamino-NAD+ + L-Glutamine + H2O <=> AMP + Diphosphate + NAD+ + L-Glutamate (R00257, EC 6.3.5.1). Catalysed by NAD+ synthase (glutamine-hydrolysing): CP97_07455.

Pentose phosphate pathway, non-oxidative phase, fructose-6P => ribose-5P (module M00007, complete in this genome):
Step 1: D-Fructose 6-phosphate + D-Glyceraldehyde 3-phosphate <=> D-Erythrose 4-phosphate + D-Xylulose 5-phosphate (R01067, EC 2.2.1.1). Catalysed by transketolase: CP97_08225.
Step 2: D-Erythrose 4-phosphate + D-Fructose 6-phosphate <=> Sedoheptulose 7-phosphate + D-Glyceraldehyde 3-phosphate. Sedoheptulose 7-phosphate + D-Glyceraldehyde 3-phosphate <=> D-Erythrose 4-phosphate + D-Fructose 6-phosphate (R08575, EC 2.2.1.2). Catalysed by transaldolase: CP97_00745.
Step 3: Sedoheptulose 7-phosphate + D-Glyceraldehyde 3-phosphate <=> D-Ribose 5-phosphate + D-Xylulose 5-phosphate (R01641, EC 2.2.1.1). Catalysed by transketolase: CP97_08225.
Step 4: D-Xylulose 5-phosphate <=> D-Ribulose 5-phosphate. D-Ribulose 5-phosphate <=> D-Xylulose 5-phosphate (R01529, EC 5.1.3.1). Catalysed by ribulose-phosphate 3-epimerase: CP97_01675.
Step 5: D-Ribulose 5-phosphate <=> D-Ribose 5-phosphate. D-Ribose 5-phosphate <=> D-Ribulose 5-phosphate (R01056, EC 5.3.1.6). Catalysed by ribose 5-phosphate isomerase B: CP97_10425.

Coenzyme A biosynthesis, pantothenate => CoA (module M00120, complete in this genome):
Step 1: Pantothenate <=> D-4'-Phosphopantothenate. ATP + Pantothenate <=> ADP + D-4'-Phosphopantothenate (R03018, EC 2.7.1.33). Catalysed by type III pantothenate kinase: CP97_09565.
Step 2: D-4'-Phosphopantothenate <=> (R)-4'-Phosphopantothenoyl-L-cysteine. CTP + D-4'-Phosphopantothenate + L-Cysteine <=> CMP + Diphosphate + (R)-4'-Phosphopantothenoyl-L-cysteine (R04231, EC 6.3.2.5). Catalysed by phosphopantothenoylcysteine decarboxylase / phosphopantothenate---cysteine ligase: CP97_04180.
Step 3: (R)-4'-Phosphopantothenoyl-L-cysteine <=> Pantetheine 4'-phosphate. (R)-4'-Phosphopantothenoyl-L-cysteine <=> Pantetheine 4'-phosphate + CO2 (R03269, EC 4.1.1.36). Catalysed by phosphopantothenoylcysteine decarboxylase / phosphopantothenate---cysteine ligase: CP97_04180.
Step 4: Pantetheine 4'-phosphate <=> Dephospho-CoA. ATP + Pantetheine 4'-phosphate <=> Diphosphate + Dephospho-CoA (R03035, EC 2.7.7.3). Catalysed by pantetheine-phosphate adenylyltransferase: CP97_10490.
Step 5: Dephospho-CoA <=> CoA. ATP + Dephospho-CoA <=> ADP + CoA (R00130, EC 2.7.1.24). Catalysed by dephospho-CoA kinase: CP97_02095.

Biotin biosynthesis, pimeloyl-ACP/CoA => biotin (module M00123, complete in this genome):
Step 1: Pimeloyl-[acyl-carrier protein] <=> 8-Amino-7-oxononanoate. Pimeloyl-[acyl-carrier protein] + L-Alanine <=> 8-Amino-7-oxononanoate + Acyl-carrier protein + CO2 (R10124, EC 2.3.1.47). Catalysed by 8-amino-7-oxononanoate synthase: CP97_02940, CP97_08860.
Step 2: New starting compound: Pimeloyl-CoA <=> 8-Amino-7-oxononanoate. Pimeloyl-CoA + L-Alanine <=> 8-Amino-7-oxononanoate + CoA + CO2 (R03210, EC 2.3.1.47). Catalysed by 8-amino-7-oxononanoate synthase: CP97_02940, CP97_08860.
Step 3: 8-Amino-7-oxononanoate <=> 7,8-Diaminononanoate. S-Adenosyl-L-methionine + 8-Amino-7-oxononanoate <=> S-Adenosyl-4-methylthio-2-oxobutanoate + 7,8-Diaminononanoate (R03231, EC 2.6.1.62). Catalysed by adenosylmethionine---8-amino-7-oxononanoate aminotransferase: CP97_06290.
Step 4: 7,8-Diaminononanoate <=> Dethiobiotin. ATP + 7,8-Diaminononanoate + CO2 <=> ADP + Orthophosphate + Dethiobiotin (R03182, EC 6.3.3.3). Catalysed by dethiobiotin synthetase: CP97_06285.
Step 5: Dethiobiotin <=> Biotin. Dethiobiotin + Sulfur donor + 2 S-Adenosyl-L-methionine + 2 e- + 2 H+ <=> Biotin + 2 L-Methionine + 2 5'-Deoxyadenosine (R01078, EC 2.8.1.6). Catalysed by biotin synthase: CP97_06275.

Molybdenum cofactor biosynthesis, GTP => molybdenum cofactor (module M00880, complete in this genome):
Step 1: GTP <=> (8S)-3',8-Cyclo-7,8-dihydroguanosine 5'-triphosphate. GTP + S-Adenosyl-L-methionine + Reduced acceptor <=> (8S)-3',8-Cyclo-7,8-dihydroguanosine 5'-triphosphate + 5'-Deoxyadenosine + L-Methionine + Acceptor (R09394, EC 4.1.99.22). Catalysed by GTP 3',8-cyclase: CP97_06640.
Step 2: (8S)-3',8-Cyclo-7,8-dihydroguanosine 5'-triphosphate <=> Precursor Z. (8S)-3',8-Cyclo-7,8-dihydroguanosine 5'-triphosphate + H2O <=> Precursor Z + Diphosphate (R11372, EC 4.6.1.17). Catalysed by cyclic pyranopterin monophosphate synthase: CP97_09630.
Step 3: Precursor Z <=> Molybdopterin. Precursor Z + 2 Thiocarboxy-[sulfur-carrier protein] <=> Molybdopterin + 2 Sulfur-carrier protein (R09395, EC 2.8.1.12). Catalysed by molybdopterin synthase catalytic subunit: CP97_06650.
Step 4: Molybdopterin <=> Adenylated molybdopterin. ATP + Molybdopterin <=> Diphosphate + Adenylated molybdopterin (R09726, EC 2.7.7.75). Catalysed by molybdopterin adenylyltransferase: CP97_09275.
Step 5: Adenylated molybdopterin <=> Molybdoenzyme molybdenum cofactor. Adenylated molybdopterin + Molybdate <=> Molybdoenzyme molybdenum cofactor + AMP + H2O (R09735, EC 2.10.1.1). Catalysed by molybdopterin molybdotransferase: CP97_09625.

Adenine ribonucleotide biosynthesis, IMP => ADP,ATP (module M00049, complete in this genome):
Step 1: IMP <=> N6-(1,2-Dicarboxyethyl)-AMP. GTP + IMP + L-Aspartate <=> GDP + Orthophosphate + N6-(1,2-Dicarboxyethyl)-AMP (R01135, EC 6.3.4.4). Catalysed by adenylosuccinate synthase: CP97_06495.
Step 2: N6-(1,2-Dicarboxyethyl)-AMP <=> AMP. N6-(1,2-Dicarboxyethyl)-AMP <=> Fumarate + AMP (R01083, EC 4.3.2.2). Catalysed by adenylosuccinate lyase: CP97_07725.
Step 3: AMP <=> ADP. ATP + AMP <=> 2 ADP (R00127, EC 2.7.4.3). Catalysed by adenylate kinase: CP97_07220.
Step 4: ADP <=> ATP. ATP + NDP <=> ADP + Nucleoside triphosphate (R00331, EC 2.7.4.6). Catalysed by nucleoside-diphosphate kinase: CP97_11420.
